378_genome (pavan-kumar-s/community_modelling): MUC-GLYCAN DEG
Organism: an organism or community that the file does not name
74 reactions and 10 genes.

reaction | equation | compartment | EC | gene rule | PMID
rxn00016_c0: chitobiose N-acetylglucosaminohydrolase | H2O + Chitobiose → 2 N-Acetyl-D-glucosamine | cytosol | 3.2.1.52, 3.2.1.29, 3.2.1.30 | NODE_1_1069258_1070865 or NODE_1_401210_402466 or NODE_1_1811245_1812903 or NODE_2_149423_150721 | -
rxn00819_c0: Galactosylglycerol galactohydrolase | H2O + Galactosylglycerol → Glycerol + Galactose | cytosol | 3.2.1.22 | NODE_1_1441150_1440047 or NODE_2_541510_539993 | -
rxn00890_c0: 3-O-alpha-D-Galactosyl-1D-myo-inositol galactohydrolase | H2O + Galactinol → Galactose + L-Inositol | cytosol | 3.2.1.22 | NODE_1_1441150_1440047 or NODE_2_541510_539993 | -
rxn00977_c0: Epimelibiose galactohydrolase | H2O + Epimelibiose → Galactose + D-Mannose | cytosol | 3.2.1.22 | NODE_1_1441150_1440047 or NODE_2_541510_539993 | -
rxn01228_c0: glycosyl hydrolase family 35 protein | H2O + Lactose-6-phosphate → Phosphate + LACT | cytosol | 3.2.1.23 | NODE_1_741024_737986 or NODE_4_46148_42963 | -
rxn00816_c0: Lactose galactohydrolase | H2O + LACT → D-Glucose + Galactose | cytosol | 3.2.1.23 | NODE_1_741024_737986 or NODE_4_46148_42963 | -
rxn15230_c0: Lactose galactohydrolase | H2O + LACT → Galactose + ALPHA-D-GLUCOSE | cytosol | 3.2.1.23 | NODE_1_741024_737986 or NODE_4_46148_42963 | -
rxn02093_c0: Melibiitol galactohydrolase | H2O + Melibiitol → Galactose + Sorbitol | cytosol | 3.2.1.22 | NODE_1_1441150_1440047 or NODE_2_541510_539993 | -
rxn02596_c0: a-galactosidase (stachyose) | H2O + Stachyose → Melitose + Galactose | cytosol | 3.2.1.22 | NODE_1_1441150_1440047 or NODE_2_541510_539993 | -
rxn00818_c0: Raffinose galactohydrolase | H2O + Melitose → Sucrose + Galactose | cytosol | 3.2.1.22 | NODE_1_1441150_1440047 or NODE_2_541510_539993 | -
rxn15140_c0: Raffinose galactohydrolase | H2O + Melitose → Sucrose + beta D-Galactose | cytosol | 3.2.1.22 | NODE_1_1441150_1440047 or NODE_2_541510_539993 | -
rxn15141_c0: Raffinose galactohydrolase | H2O + Melitose → Sucrose + alpha-D-Galactose | cytosol | 3.2.1.22 | NODE_1_1441150_1440047 or NODE_2_541510_539993 | -
rxn02821_c0: Acylneuraminyl hydrolase | H2O + GM4 → Neu5Ac + Cerebroside | cytosol | 3.2.1.18 | NODE_2_674397_676013 | -
rxn02822_c0: alpha-galactosidase, putative / melibiase, putative / alpha-D-galactoside galactohydrolase, putative | H2O + Digalactosylceramide ⇌ Cerebroside + Galactose | cytosol | 3.2.1.22 | NODE_1_1441150_1440047 or NODE_2_541510_539993 | -
rxn06701_c0: alpha-galactosidase, putative / melibiase, putative / alpha-D-galactoside galactohydrolase, putative | H2O + DGDG ⇌ Galactose + MGDG | cytosol | 3.2.1.22 | NODE_1_1441150_1440047 or NODE_2_541510_539993 | -
rxn06751_c0: glycosyl hydrolase family 35 protein | H2O + GM1 ⇌ Galactose + GM2 | cytosol | 3.2.1.23 | NODE_1_741024_737986 or NODE_4_46148_42963 | -
rxn06737_c0: N-Acetyl-D-galactosaminyl-(N-acetylneuraminyl)-D-galactosyl-D- glucosylceramide N-acetylhexosaminohydrolase | H2O + GM2 → N-Acetyl-D-chondrosamine + GM3 | cytosol | 3.2.1.52, 3.2.1.29, 3.2.1.30 | NODE_1_1069258_1070865 or NODE_1_401210_402466 or NODE_1_1811245_1812903 or NODE_2_149423_150721 | -
rxn06394_c0: rxn06394 | H2O + GM3 → Neu5Ac + LacCer | cytosol | 3.2.1.18 | NODE_2_674397_676013 | -
rxn02409_c0: beta-D-Galactosyl-1,4-beta-D-glucosylceramide galactohydrolase | H2O + LacCer → beta D-Galactose + Glucocerebroside | cytosol | 3.2.1.23 | NODE_1_741024_737986 or NODE_4_46148_42963 | -
rxn11567_c0: beta-D-Galactosyl-1,4-beta-D-glucosylceramide galactohydrolase | H2O + LacCer → Galactose + Glucocerebroside | cytosol | 3.2.1.23 | NODE_1_741024_737986 or NODE_4_46148_42963 | -
rxn15402_c0: R06099 | H2O + LacCer → Glucocerebroside + alpha-D-Galactose | cytosol | 3.2.1.23 | NODE_1_741024_737986 or NODE_4_46148_42963 | -
rxn15404_c0: R03491 | H2O + GM3 → LacCer + 5-acetamido-3,5-dideoxy-D-glycero-alpha-D-galacto-non-2-ulopyranosonate | cytosol | 3.2.1.18 | NODE_2_674397_676013 | -
rxn15405_c0: R03491 | H2O + GM3 → LacCer + 5-acetamido-3,5-dideoxy-D-glycero-beta-D-galacto-non-2-ulopyranosonate | cytosol | 3.2.1.18 | NODE_2_674397_676013 | -
rxn06752_c0: rxn06752 | H2O + GM2 → Neu5Ac + GA2 | cytosol | 3.2.1.18 | NODE_2_674397_676013 | -
rxn02495_c0: beta-D-Galactosyl-1,4-beta-D-glucosylceramide N-acetylhexosaminohydrolase | H2O + GA2 → LacCer + N-Acetyl-D-chondrosamine | cytosol | 3.2.1.52, 3.2.1.29, 3.2.1.30 | NODE_1_1069258_1070865 or NODE_1_401210_402466 or NODE_1_1811245_1812903 or NODE_2_149423_150721 | -
rxn15406_c0: beta-D-Galactosyl-1,4-beta-D-glucosylceramide N-acetylhexosaminohydrolase | H2O + GA2 → LacCer + N-Acetyl-beta-D-galactosamine | cytosol | 3.2.1.52, 3.2.1.29, 3.2.1.30 | NODE_1_1069258_1070865 or NODE_1_401210_402466 or NODE_1_1811245_1812903 or NODE_2_149423_150721 | -
rxn15478_c0: N-Acetyl-D-galactosaminyl-(N-acetylneuraminyl)-D-galactosyl-D- glucosylceramide N-acetylhexosaminohydrolase | H2O + GM2 → GM3 + N-Acetyl-beta-D-galactosamine | cytosol | 3.2.1.52, 3.2.1.29, 3.2.1.30 | NODE_1_1069258_1070865 or NODE_1_401210_402466 or NODE_1_1811245_1812903 or NODE_2_149423_150721 | -
rxn15485_c0: R04634 | H2O + GM2 → GA2 + 5-acetamido-3,5-dideoxy-D-glycero-alpha-D-galacto-non-2-ulopyranosonate | cytosol | 3.2.1.18 | NODE_2_674397_676013 | -
rxn15486_c0: R04634 | H2O + GM2 → GA2 + 5-acetamido-3,5-dideoxy-D-glycero-beta-D-galacto-non-2-ulopyranosonate | cytosol | 3.2.1.18 | NODE_2_674397_676013 | -
rxn02922_c0: Trihexosylceramide N-acetylhexosaminohydrolase | H2O + Globoside → N-Acetyl-D-chondrosamine + Trihexosylceramide | cytosol | 3.2.1.52, 3.2.1.29, 3.2.1.30 | NODE_1_1069258_1070865 or NODE_1_401210_402466 or NODE_1_1811245_1812903 or NODE_2_149423_150721 | -
rxn03121_c0: peptide-D-galactosyl-N-acetyl-alpha-D-galactosaminyl-L-serine D-galactosyl-N-acetyl-galactosaminohydrolase | H2O + D-Galactosyl-3-(N-acetyl-beta-D-galactosaminyl)-L-serine → L-Serine + D-Galactosyl-3-N-acetyl-beta-D-galactosamine | cytosol | 3.2.1.97, 3.2.1.110 | - | -
rxn03273_c0: 3-Ketolactose galactohydrolase | H2O + 3-Ketolactose → beta-D-Glucose + 3-Keto-beta-D-galactose | cytosol | 3.2.1.23 | NODE_1_741024_737986 or NODE_4_46148_42963 | -
rxn03462_c0: Gal-beta1->3GalNAc-beta1->4Gal-beta1->4Glc-beta1->1'Cer galactohydrolase | H2O + GA1 → Galactose + GA2 | cytosol | 3.2.1.23 | NODE_1_741024_737986 or NODE_4_46148_42963 | -
rxn03465_c0: Acylneuraminyl hydrolase | H2O + GQ1 → Neu5Ac + GT1b | cytosol | 3.2.1.18 | NODE_2_674397_676013 | -
rxn03467_c0: rxn03467 | H2O + GT1b → Neu5Ac + GD1b | cytosol | 3.2.1.18 | NODE_2_674397_676013 | -
rxn15517_c0: R05117 | H2O + GT1b → GD1b + 5-acetamido-3,5-dideoxy-D-glycero-alpha-D-galacto-non-2-ulopyranosonate | cytosol | 3.2.1.18 | NODE_2_674397_676013 | -
rxn15518_c0: R05117 | H2O + GT1b → GD1b + 5-acetamido-3,5-dideoxy-D-glycero-beta-D-galacto-non-2-ulopyranosonate | cytosol | 3.2.1.18 | NODE_2_674397_676013 | -
rxn03838_c0: rxn03838 | H2O + Manninotriose → Galactose + Melibiose | cytosol | 3.2.1.22 | NODE_1_1441150_1440047 or NODE_2_541510_539993 | -
rxn00817_c0: melibiose galactohydrolase | H2O + Melibiose → D-Glucose + Galactose | cytosol | 3.2.1.22 | NODE_1_1441150_1440047 or NODE_2_541510_539993 | -
rxn15138_c0: alpha-D-galactosidase | H2O + Melibiose → beta-D-Glucose + alpha-D-Galactose | cytosol | 3.2.1.22 | NODE_1_1441150_1440047 or NODE_2_541510_539993 | -
rxn15139_c0: melibiose galactohydrolase | H2O + Melibiose → ALPHA-D-GLUCOSE + alpha-D-Galactose | cytosol | 3.2.1.22 | NODE_1_1441150_1440047 or NODE_2_541510_539993 | -
rxn06760_c0: rxn06760 | H2O + GD1a → Neu5Ac + GM1 | cytosol | 3.2.1.18 | NODE_2_674397_676013 | -
rxn11612_c0: D-Galactosyl-N-acetyl-D-galactosaminyl-(N-acetylneuraminyl)-D- galactosyl-D-glucosylceramide galactohydrolase | H2O + GM1 → Galactose + GM2 | cytosol | 3.2.1.23 | NODE_1_741024_737986 or NODE_4_46148_42963 | -
rxn15483_c0: D-Galactosyl-N-acetyl-D-galactosaminyl-(N-acetylneuraminyl)-D- galactosyl-D-glucosylceramide galactohydrolase | H2O + GM1 → beta D-Galactose + GM2 | cytosol | 3.2.1.23 | NODE_1_741024_737986 or NODE_4_46148_42963 | -
rxn15484_c0: D-Galactosyl-N-acetyl-D-galactosaminyl-(N-acetylneuraminyl)-D- galactosyl-D-glucosylceramide galactohydrolase | H2O + GM1 → GM2 + alpha-D-Galactose | cytosol | 3.2.1.23 | NODE_1_741024_737986 or NODE_4_46148_42963 | -
rxn11587_c0: Digalactosylceramide galactohydrolase | H2O + Digalactosylceramide → Galactose + Cerebroside | cytosol | 3.2.1.22 | NODE_1_1441150_1440047 or NODE_2_541510_539993 | -
rxn11609_c0: Digalactosyl-diacylglycerol galactohydrolase | H2O + DGDG → Galactose + MGDG | cytosol | 3.2.1.22 | NODE_1_1441150_1440047 or NODE_2_541510_539993 | -
rxn15005_c0: chitobiose N-acetylglucosaminohydrolase | H2O + Chitobiose → 2 N-Acetyl-beta-D-glucosamine | cytosol | 3.2.1.52, 3.2.1.29, 3.2.1.30 | NODE_1_1069258_1070865 or NODE_1_401210_402466 or NODE_1_1811245_1812903 or NODE_2_149423_150721 | -
rxn15142_c0: Galactosylglycerol galactohydrolase | H2O + Galactosylglycerol → Glycerol + beta D-Galactose | cytosol | 3.2.1.22 | NODE_1_1441150_1440047 or NODE_2_541510_539993 | -
rxn15143_c0: Galactosylglycerol galactohydrolase | H2O + Galactosylglycerol → Glycerol + alpha-D-Galactose | cytosol | 3.2.1.22 | NODE_1_1441150_1440047 or NODE_2_541510_539993 | -
rxn15152_c0: 1-alpha-D-Galactosyl-myo-inositol galactohydrolase | H2O + Galactinol → L-Inositol + beta D-Galactose | cytosol | 3.2.1.22 | NODE_1_1441150_1440047 or NODE_2_541510_539993 | -
rxn15153_c0: 1-alpha-D-Galactosyl-myo-inositol galactohydrolase | H2O + Galactinol → L-Inositol + alpha-D-Galactose | cytosol | 3.2.1.22 | NODE_1_1441150_1440047 or NODE_2_541510_539993 | -
rxn15179_c0: Epimelibiose galactohydrolase | H2O + Epimelibiose → alpha-D-Galactose + ALPHA-D-MANNOSE | cytosol | 3.2.1.22 | NODE_1_1441150_1440047 or NODE_2_541510_539993 | -
rxn15379_c0: Melibiitol galactohydrolase | H2O + Melibiitol → Sorbitol + beta D-Galactose | cytosol | 3.2.1.22 | NODE_1_1441150_1440047 or NODE_2_541510_539993 | -
rxn15380_c0: Melibiitol galactohydrolase | H2O + Melibiitol → Sorbitol + alpha-D-Galactose | cytosol | 3.2.1.22 | NODE_1_1441150_1440047 or NODE_2_541510_539993 | -
rxn15417_c0: R03634 | H2O + Stachyose → Melitose + beta D-Galactose | cytosol | 3.2.1.22 | NODE_1_1441150_1440047 or NODE_2_541510_539993 | -
rxn15418_c0: R03634 | H2O + Stachyose → Melitose + alpha-D-Galactose | cytosol | 3.2.1.22 | NODE_1_1441150_1440047 or NODE_2_541510_539993 | -
rxn15442_c0: Acylneuraminyl hydrolase | H2O + GM4 → Cerebroside + 5-acetamido-3,5-dideoxy-D-glycero-alpha-D-galacto-non-2-ulopyranosonate | cytosol | 3.2.1.18 | NODE_2_674397_676013 | -
rxn15443_c0: Acylneuraminyl hydrolase | H2O + GM4 → Cerebroside + 5-acetamido-3,5-dideoxy-D-glycero-beta-D-galacto-non-2-ulopyranosonate | cytosol | 3.2.1.18 | NODE_2_674397_676013 | -
rxn15444_c0: Digalactosylceramide galactohydrolase | H2O + Digalactosylceramide → beta D-Galactose + Cerebroside | cytosol | 3.2.1.22 | NODE_1_1441150_1440047 or NODE_2_541510_539993 | -
rxn15445_c0: Digalactosylceramide galactohydrolase | H2O + Digalactosylceramide → Cerebroside + alpha-D-Galactose | cytosol | 3.2.1.22 | NODE_1_1441150_1440047 or NODE_2_541510_539993 | -
rxn15451_c0: Trihexosylceramide N-acetylhexosaminohydrolase | H2O + Globoside → Trihexosylceramide + N-Acetyl-beta-D-galactosamine | cytosol | 3.2.1.52, 3.2.1.29, 3.2.1.30 | NODE_1_1069258_1070865 or NODE_1_401210_402466 or NODE_1_1811245_1812903 or NODE_2_149423_150721 | -
rxn15468_c0: Digalactosyl-diacylglycerol galactohydrolase | H2O + 2,3-Di-O-acyl-1-O-(6-O-alpha-D-galactosyl-beta-D-galactosyl)-D- glycerol → beta D-Galactose + MGDG | cytosol | 3.2.1.22 | NODE_1_1441150_1440047 or NODE_2_541510_539993 | -
rxn15469_c0: Digalactosyl-diacylglycerol galactohydrolase | H2O + 2,3-Di-O-acyl-1-O-(6-O-alpha-D-galactosyl-beta-D-galactosyl)-D- glycerol → MGDG + alpha-D-Galactose | cytosol | 3.2.1.22 | NODE_1_1441150_1440047 or NODE_2_541510_539993 | -
rxn15487_c0: R04650 | H2O + GD1a → GM1 + 5-acetamido-3,5-dideoxy-D-glycero-alpha-D-galacto-non-2-ulopyranosonate | cytosol | 3.2.1.18 | NODE_2_674397_676013 | -
rxn15488_c0: R04650 | H2O + GD1a → GM1 + 5-acetamido-3,5-dideoxy-D-glycero-beta-D-galacto-non-2-ulopyranosonate | cytosol | 3.2.1.18 | NODE_2_674397_676013 | -
rxn15513_c0: Gal-beta1->3GalNAc-beta1->4Gal-beta1->4Glc-beta1->1'Cer galactohydrolase | H2O + GA1 → beta D-Galactose + GA2 | cytosol | 3.2.1.23 | NODE_1_741024_737986 or NODE_4_46148_42963 | -
rxn15514_c0: Gal-beta1->3GalNAc-beta1->4Gal-beta1->4Glc-beta1->1'Cer galactohydrolase | H2O + GA1 → GA2 + alpha-D-Galactose | cytosol | 3.2.1.23 | NODE_1_741024_737986 or NODE_4_46148_42963 | -
rxn15515_c0: Acylneuraminyl hydrolase | H2O + GQ1 → GT1b + 5-acetamido-3,5-dideoxy-D-glycero-alpha-D-galacto-non-2-ulopyranosonate | cytosol | 3.2.1.18 | NODE_2_674397_676013 | -
rxn15516_c0: Acylneuraminyl hydrolase | H2O + GQ1 → GT1b + 5-acetamido-3,5-dideoxy-D-glycero-beta-D-galacto-non-2-ulopyranosonate | cytosol | 3.2.1.18 | NODE_2_674397_676013 | -
rxn15541_c0: R05549 | H2O + Manninotriose → Melibiose + alpha-D-Galactose | cytosol | 3.2.1.22 | NODE_1_1441150_1440047 or NODE_2_541510_539993 | -
rxn90027_c0: N-acetylglucosaminidase, extracellular | H2O + N-Acetyl-beta-D-glucosaminyl-1,6-(N-acetyl-beta-D-glucosaminyl-1,3)- N-acetyl-D-galactosaminyl-R → N-Acetyl-beta-D-glucosaminyl-1,3-N-acetyl-D-galactosaminyl-R + N-Acetyl-D-glucosamine | extracellular space | 3.2.1.49 | NODE_1_935543_934320 | -
rxn90026_c0: N-acetylglucosaminidase, extracellular | H2O + N-Acetyl-beta-D-glucosaminyl-1,3-N-acetyl-D-galactosaminyl-R → N-Acetyl-D-glucosamine + -[GalNAc(alpha1->O)]Ser- | extracellular space | 3.2.1.49 | NODE_1_935543_934320 | -
rxn90028_c0: N-acetylglucosaminidase, extracellular | H2O + -[GalNAc(alpha1->O)]Ser- → N-Acetyl-D-chondrosamine + Protein-Linked Serine Or Threonine Residue (O-Glycosylation Site)-e0 | extracellular space | 3.2.1.49 | NODE_1_935543_934320 | -